bg11-EX_photon_e:478.046-control_9h_30Context_Model (extrevaro/e-merlin): Fatty acid biosynthesis
Organism: an organism or community that the file does not name
30 reactions and 9 genes.
The model file names no subsystems; reactions are grouped by the subsystem or pathway that their identifiers have in BiGG, VMH, KEGG or MetaCyc, so a group may be only a fragment of its pathway.

1. Stearoyl-CoA desaturase (delta-9 desaturase)
   2 H+ + O2 + Octadecanoyl-ACP (n-C18:0ACP) + 2 Reduced ferredoxin -> 2 H2O + Cis-octadec-9-enoyl-[acyl-carrier protein] (n-C18 1) + 2 Oxidized ferredoxin  (cytosol)
   Genes: SGL_RS15040

2. 1-octadec-enoyl-sn-glycerol 3-phosphate O-acyltransferase (n-C18 1)
   1-octadec-9-enoyl-sn-glycerol 3-phosphate + Cis-octadec-9-enoyl-[acyl-carrier protein] (n-C18 1) -> Acyl carrier protein + 1,2-dioctadec-9-enoyl-sn-glycerol 3-phosphate  (cytosol)
   Genes: SGL_RS12400

3. CDP-diacylglycerol synthetase (n-C18 1)
   H+ + 1,2-dioctadec-9-enoyl-sn-glycerol 3-phosphate + CTP C9H12N3O14P3 -> Diphosphate + CDP-1,2-dioctadec-9-enoylglycerol  (cytosol)
   Genes: SGL_RS07110

4. Phosphatidylglycerol synthase (n-C18 1)
   CDP-1,2-dioctadec-9-enoylglycerol + Glycerol 3-phosphate -> H+ + CMP C9H12N3O8P + Phosphatidylglycerophosphate (dioctadec-9-enoyl, n-C18 1)  (cytosol)
   Genes: SGL_RS11680

5. Phosphatidylglycerol phosphate phosphatase (n-C18 1)
   H2O + Phosphatidylglycerophosphate (dioctadec-9-enoyl, n-C18 1) -> Phosphate + Phosphatidylglycerol (dioctadec-9-enoyl, n-C18 1)  (cytosol)

6. Glycerol-3-phosphate acyltransferase (C18 1)
   Cis-octadec-9-enoyl-[acyl-carrier protein] (n-C18 1) + Glycerol 3-phosphate -> Acyl carrier protein + 1-octadec-9-enoyl-sn-glycerol 3-phosphate  (cytosol)
   Genes: SGL_RS04070 or SGL_RS09225

7. Stearoyl-CoA desaturase (delta-12 desaturase)
   2 H+ + O2 + Cis-octadec-9-enoyl-[acyl-carrier protein] (n-C18 1) + 2 Reduced ferredoxin -> 2 H2O + Linoleoyl-ACP (n-C18 2ACP) + 2 Oxidized ferredoxin  (cytosol)
   Genes: SGL_RS10130

8. 1-octadec-enoyl-sn-glycerol 3-phosphate O-acyltransferase (n-C18 2)
   1-octadec-9-12-dienoyl-sn-glycerol 3-phosphate + Linoleoyl-ACP (n-C18 2ACP) -> Acyl carrier protein + 1,2-dioctadec-9-12-dienoyl-sn-glycerol 3-phosphate  (cytosol)
   Genes: SGL_RS12400

9. CDP-diacylglycerol synthetase (n-C18 2)
   H+ + 1,2-dioctadec-9-12-dienoyl-sn-glycerol 3-phosphate + CTP C9H12N3O14P3 -> Diphosphate + CDP-1,2-dioctadec-9-12-dienoylglycerol  (cytosol)
   Genes: SGL_RS07110

10. Phosphatidylglycerol synthase (n-C18 2)
   CDP-1,2-dioctadec-9-12-dienoylglycerol + Glycerol 3-phosphate -> H+ + CMP C9H12N3O8P + Phosphatidylglycerophosphate (dioctadec-9-12-dienoyl, n-C18 2)  (cytosol)
   Genes: SGL_RS11680

11. Phosphatidylglycerol phosphate phosphatase (n-C18 2)
   H2O + Phosphatidylglycerophosphate (dioctadec-9-12-dienoyl, n-C18 2) -> Phosphate + Phosphatidylglycerol (dioctadec-9-12-dienoyl, n-C18 2)  (cytosol)

12. Glycerol-3-phosphate acyltransferase (C18 2)
   Linoleoyl-ACP (n-C18 2ACP) + Glycerol 3-phosphate -> Acyl carrier protein + 1-octadec-9-12-dienoyl-sn-glycerol 3-phosphate  (cytosol)
   Genes: SGL_RS04070 or SGL_RS09225

13. Stearoyl-CoA desaturase (delta-15 desaturase)
   2 H+ + O2 + Linoleoyl-ACP (n-C18 2ACP) + 2 Reduced ferredoxin -> 2 H2O + 2 Oxidized ferredoxin + A-lineloyl-ACP (n-C18 3ACP)  (cytosol)
   Genes: SGL_RS10825

14. 1-octadec-enoyl-sn-glycerol 3-phosphate O-acyltransferase (n-C18 3)
   1-octadec-9-12-15-trienoyl-sn-glycerol 3-phosphate + A-lineloyl-ACP (n-C18 3ACP) -> Acyl carrier protein + 1,2-dioctadec-9-12-15-trienoyl-sn-glycerol 3-phosphate  (cytosol)
   Genes: SGL_RS12400

15. CDP-diacylglycerol synthetase (n-C18 3)
   H+ + 1,2-dioctadec-9-12-15-trienoyl-sn-glycerol 3-phosphate + CTP C9H12N3O14P3 -> Diphosphate + CDP-1,2-dioctadec-9-12-15-trienoylglycerol  (cytosol)
   Genes: SGL_RS07110

16. Phosphatidylglycerol synthase (n-C18 3)
   CDP-1,2-dioctadec-9-12-15-trienoylglycerol + Glycerol 3-phosphate -> H+ + CMP C9H12N3O8P + Phosphatidylglycerophosphate (dioctadec-9-12-15-trienoyl, n-C18 3)  (cytosol)
   Genes: SGL_RS11680

17. Phosphatidylglycerol phosphate phosphatase (n-C18 3)
   H2O + Phosphatidylglycerophosphate (dioctadec-9-12-15-trienoyl, n-C18 3) -> Phosphate + Phosphatidylglycerol (dioctadec-9-12-15-trienoyl, n-C18 3)  (cytosol)

18. Glycerol-3-phosphate acyltransferase (C18 3)
   A-lineloyl-ACP (n-C18 3ACP) + Glycerol 3-phosphate -> Acyl carrier protein + 1-octadec-9-12-15-trienoyl-sn-glycerol 3-phosphate  (cytosol)
   Genes: SGL_RS04070 or SGL_RS09225

19. Stearoyl-CoA desaturase (delta-6 desaturase)
   2 H+ + O2 + 2 Reduced ferredoxin + A-lineloyl-ACP (n-C18 3ACP) -> 2 H2O + OctadecatetraenoilACP + 2 Oxidized ferredoxin  (cytosol)
   Genes: SGL_RS11885

20. 1-octadec-enoyl-sn-glycerol 3-phosphate O-acyltransferase (n-C18 4)
   1-octadec-6-9-12-15-tetraenoyl-sn-glycerol 3-phosphate + OctadecatetraenoilACP -> Acyl carrier protein + 1,2-dioctadec-6-9-12-15-tetraenoyl-sn-glycerol 3-phosphate  (cytosol)
   Genes: SGL_RS12400

21. CDP-diacylglycerol synthetase (n-C18 4)
   H+ + 1,2-dioctadec-6-9-12-15-tetraenoyl-sn-glycerol 3-phosphate + CTP C9H12N3O14P3 -> Diphosphate + CDP-1,2-dioctadec-6-9-12-15-tetraenoylglycerol  (cytosol)
   Genes: SGL_RS07110

22. Phosphatidylglycerol synthase (n-C18 4)
   CDP-1,2-dioctadec-6-9-12-15-tetraenoylglycerol + Glycerol 3-phosphate -> H+ + CMP C9H12N3O8P + Phosphatidylglycerophosphate (dioctadec-6-9-12-15-tetraenoyl, n-C18 4)  (cytosol)
   Genes: SGL_RS11680

23. Phosphatidylglycerol phosphate phosphatase (n-C18 4)
   H2O + Phosphatidylglycerophosphate (dioctadec-6-9-12-15-tetraenoyl, n-C18 4) -> Phosphate + Phosphatidylglycerol (dioctadec-6-9-12-15-tetraenoyl, n-C18 4)  (cytosol)

24. Glycerol-3-phosphate acyltransferase (C18 3)
   OctadecatetraenoilACP + Glycerol 3-phosphate -> Acyl carrier protein + 1-octadec-6-9-12-15-tetraenoyl-sn-glycerol 3-phosphate  (cytosol)
   Genes: SGL_RS04070 or SGL_RS09225

25. Stearoyl-CoA desaturase (delta-6 desaturase)
   2 H+ + O2 + Linoleoyl-ACP (n-C18 2ACP) + 2 Reduced ferredoxin -> 2 H2O + G-linolenoilACP + 2 Oxidized ferredoxin  (cytosol)
   Genes: SGL_RS11885

26. 1-octadec-enoyl-sn-glycerol 3-phosphate O-acyltransferase (n-C18 3)
   1-octadec-6-9-12trienoyl-sn-glycerol 3-phosphate + G-linolenoilACP -> Acyl carrier protein + 1,2-dioctadec-6-9-12-trienoyl-sn-glycerol 3-phosphate  (cytosol)
   Genes: SGL_RS12400

27. CDP-diacylglycerol synthetase (n-C18 3)
   H+ + 1,2-dioctadec-6-9-12-trienoyl-sn-glycerol 3-phosphate + CTP C9H12N3O14P3 -> Diphosphate + CDP-1,2-dioctadec-6-9-12-trienoylglycerol  (cytosol)
   Genes: SGL_RS07110

28. Phosphatidylglycerol synthase (n-C18 3)
   CDP-1,2-dioctadec-6-9-12-trienoylglycerol + Glycerol 3-phosphate -> H+ + CMP C9H12N3O8P + Phosphatidylglycerophosphate (dioctadec-6-9-12-trienoyl, n-C18 3)  (cytosol)
   Genes: SGL_RS11680

29. Phosphatidylglycerol phosphate phosphatase (n-C18 3)
   H2O + Phosphatidylglycerophosphate (dioctadec-6-9-12-trienoyl, n-C18 3) -> Phosphate + Phosphatidylglycerol (dioctadec-6-9-12-trienoyl, n-C18 3)  (cytosol)

30. Glycerol-3-phosphate acyltransferase (C18 4)
   G-linolenoilACP + Glycerol 3-phosphate -> Acyl carrier protein + 1-octadec-6-9-12trienoyl-sn-glycerol 3-phosphate  (cytosol)
   Genes: SGL_RS04070 or SGL_RS09225